A KEGG organism pathway
Organism: Lactococcus sp. KTH0-1S (Prokaryotes > Bacteria > Bacilli > Lactococcus)
The steps and any description are KEGG's general ones. This genome's genes are matched to them by orthology.
Only part of this genome's gene assignments is listed here.

Reactions:
- CDP-diacylglycerol => Phosphatidylglycerophosphate. CDP-diacylglycerol + sn-Glycerol 3-phosphate <=> CMP + Phosphatidylglycerophosphate (R01801, EC 2.7.8.5). Catalysed by CDP-diacylglycerol---glycerol-3-phosphate 3-phosphatidyltransferase: pgsA (ACRYLU_10030).
- Phosphatidylglycerol => Cardiolipin. 2 Phosphatidylglycerol <=> Cardiolipin + Glycerol (R07390, EC 2.7.8.-). Catalysed by cardiolipin synthase A/B: cls (ACRYLU_04910), cls (ACRYLU_05665).

Name of this pathway: Glycerophospholipid metabolism - Lactococcus sp. KTH0-1S
KEGG pathway lakt00564
Class: Metabolism > Lipid metabolism
